cyanuric acid degradation II in an organism or community that the file does not name
Subsystem of bin_041 (David-Lee86/min-com-choc), a genome-scale metabolic model of an organism or community that the file does not name. It holds 5 reactions and 1 gene.

- cyanuric acid + H2O → 1-carboxybiuret + H+ in the cytosol. RXN-20062, no gene assigned.
- 1-carboxybiuret + H+ → biuret + CO2 in the cytosol. RXN-20066, no gene assigned.
- biuret + H2O → urea-1-carboxylate + ammonium in the cytosol. biuret amidohydrolase, encoded by bin_041_contig16_2_820_-.
- urea-1-carboxylate + H2O → 2 carbamate + H+ in the cytosol. RXN-20065, no gene assigned.
- carbamate + 2 H+ → CO2 + ammonium in the cytosol. cyanase, no gene assigned.